GCF_964247825.1 (pascalaldo/bigg_models_data): Stickland Reaction
Organism: an organism or community that the file does not name
3 reactions and 3 genes.
The model file names no subsystems; reactions are grouped by the subsystem or pathway that their identifiers have in BiGG, VMH, KEGG or MetaCyc, so a group may be only a fragment of its pathway.

reaction | equation | compartment | EC | gene rule | PMID
ALATA_D: D-alanine transaminase | 2-Oxoglutarate + D-Alanine <-> D-Glutamate + Pyruvate | cytosol | 2.6.1.21 | CLOINNGCF_964247825_10385 or CLOINNGCF_964247825_10460 | -
OIVD2E | (S)-3-Methyl-2-oxopentanoate + Coenzyme A + 4 H+ + Nicotinamide adenine dinucleotide -> CO2 + 2-methylbutanoyl-CoA + Nicotinamide adenine dinucleotide - reduced | cytosol | - | - | -
SR5 | Glycine betaine + Phosphate + Reduced thioredoxin + H+ -> Acetyl phosphate + H2O + Trimethylamine + Oxidized thioredoxin | cytosol | - | CLOINNGCF_964247825_08480 | -

Genes: CLOINNGCF_964247825_10385, CLOINNGCF_964247825_10460, CLOINNGCF_964247825_08480